One subsystem of Path2Models BMID000000141494, a genome-scale metabolic model of Geobacillus thermodenitrificans (strain NG80-2): 5 reactions and 6 genes.
The model assigns no subsystems; reactions are grouped by the KEGG pathway of their KEGG reaction, so a group may be only a fragment of its pathway. Arrows are two-way because the pipeline did not curate directions.

reaction | equation | compartment | EC | gene rule | PMID
3-methylcrotonyl-CoA:acetyl-CoA C-acyltransferase | CoA + 5-methyl-3-oxo-4-hexenoyl-CoA <=> acetyl-CoA(4-) + 3-methylbut-2-enoyl-CoA | intracellular | 2.3.1.16 | GTNG_1175 or GTNG_2959 | -
7-methyl-3-oxo-6-octenoyl-CoA:acetyl-CoA C-acyltransferase | CoA + 7-methyl-3-oxooct-6-enoyl-CoA OK <=> acetyl-CoA(4-) + 5-methylhex-4-enoyl-CoA | intracellular | 2.3.1.-, 2.3.1.16 | GTNG_1175 or GTNG_2959 | -
R08092 | FADH2 + (2E)-5-methylhexa-2,4-dienoyl-CoA <=> 5-methylhex-4-enoyl-CoA + FAD | intracellular | 1.3.99.- | GTNG_2958 or GTNG_3339 | -
R08097 | H2O + cis-geranoyl-CoA(4-) <=> H(+) + CoA + geranate | intracellular | 2.8.3.- | GTNG_2784 | -
3-hydroxy-3-(4-methylpent-3-en-1-yl)glutaryl-CoA acetate-lyase (7-methyl-3-oxooct-6-enoyl-CoA-forming) | 4 H(+) + acetate + 7-methyl-3-oxooct-6-enoyl-CoA OK <=> 4 H(+) + 3-hydroxy-3-(4-methylpent-3-en-1-yl)glutaryl-CoA(5-) | intracellular | 4.1.3.26, 4.1.3.4 | GTNG_1450 | -

Subsystem: Geraniol degradation